# Cardiolipin Biosynthesis CL(11:0/15:0/i-21:0/24:0) (SMP0609896)

Organism: Rattus norvegicus
Category: Metabolite Pathway / Metabolic
Propagated by homology from SMP0184621

## Summary
Cardiolipin (CL) is an important component of the inner mitochondrial membrane where it constitutes about 20% of the total lipid composition. It is essential for the optimal function of numerous enzymes that are involved in mitochondrial energy metabolism (Wikipedia). Cardiolipin biosynthesis occurs mainly in the mitochondria, but there also exists an alternative synthesis route for CDP-diacylglycerol that takes place in the endoplasmic reticulum. This second route may supplement this pathway. All membrane-localized enzymes are coloured dark green in the image. First, dihydroxyacetone phosphate (or glycerone phosphate) from glycolysis is used by the cytosolic enzyme glycerol-3-phosphate dehydrogenase [NAD(+)] to synthesize sn-glycerol 3-phosphate. Second, the mitochondrial outer membrane enzyme glycerol-3-phosphate acyltransferase esterifies an acyl-group to the sn-1 position of sn-glycerol 3-phosphate to form 1-acyl-sn-glycerol 3-phosphate (lysophosphatidic acid or LPA). Third, the enzyme 1-acyl-sn-glycerol-3-phosphate acyltransferase converts LPA into phosphatidic acid (PA or 1,2-diacyl-sn-glycerol 3-phosphate) by esterifying an acyl-group to the sn-2 position of the glycerol backbone. PA is then transferred to the inner mitochondrial membrane to continue cardiolipin synthesis. Fourth, magnesium-dependent phosphatidate cytidylyltransferase catalyzes the conversion of PA into CDP-diacylglycerol. Fifth, CDP-diacylglycerol--glycerol-3-phosphate 3-phosphatidyltransferase synthesizes phosphatidylglycerophosphate (PGP). Sixth, phosphatidylglycerophosphatase and protein-tyrosine phosphatase dephosphorylates PGP to form phosphatidylglycerol (PG). Last, cardiolipin synthase catalyzes the synthesis of cardiolipin by transferring a phosphatidyl group from a second CDP-diacylglycerol to PG. It requires a divalent metal cation cofactor.

## References
PMID 15057822, PMID 22673903, PMID 15489334, PMID 15632090